# De Novo Triacylglycerol Biosynthesis TG(18:1(11Z)/18:2(9Z,12Z)/20:3(5Z,8Z,11Z)) (SMP0021924, PW022799)

Organism: Homo sapiens
Category: Metabolite Pathway / Metabolic

## Description
A triglyceride (TG, triacylglycerol, TAG, or triacylglyceride) is an ester derived from glycerol and three fatty acids. Triglycerides are the main constituents of body fat in humans and other animals, as well as vegetable fat. They are also present in the blood to enable the bidirectional transference of adipose fat and blood glucose from the liver, and are a major component of human skin oils. (Wikipedia) De novo biosynthesis of triglycerides is also known as the phosphatidic acid pathway, and it is mainly associated with the liver and adipose tissue. All membrane-localized enzymes are coloured dark green in the image. First, dihydroxyacetone phosphate (or glycerone phosphate) from glycolysis is used by the cytosolic enzyme glycerol-3-phosphate dehydrogenase [NAD(+)] to synthesize sn-glycerol 3-phosphate. Second, the mitochondrial outer membrane enzyme glycerol-3-phosphate acyltransferase esterifies an acyl-group to the sn-1 position of sn-glycerol 3-phosphate to form 1-acyl-sn-glycerol 3-phosphate (lysophosphatidic acid or LPA). The next three steps are localized to the endoplasmic reticulum membrane. The enzyme 1-acyl-sn-glycerol-3-phosphate acyltransferase converts LPA into phosphatidic acid (1,2-diacyl-sn-glycerol 3-phosphate) by esterifying an acyl-group to the sn-2 position of the glycerol backbone. Next, magnesium-dependent phosphatidate phosphatase catalyzes the conversion of phosphatidic acid into diacylglycerol. Last, the enzyme diacylglycerol O-acyltransferase synthesizes triacylglycerol from diacylglycerol and a fatty acyl-CoA.

## Reactions
1. NADH + Dihydroxyacetone phosphate + Hydrogen Ion => NAD + Glycerol 3-phosphate; catalyst: Glycerol-3-phosphate dehydrogenase [NAD(+)], cytoplasmic (GPD1)
2. Glycerol 3-phosphate + cis-Vaccenoyl-CoA => Coenzyme A + LPA(18:1(11Z)/0:0); catalyst: Glycerol-3-phosphate acyltransferase 1, mitochondrial (GPAM)
3. Linoleoyl-CoA + LPA(18:1(11Z)/0:0) => Coenzyme A + PA(18:1(11Z)/18:2(9Z,12Z)); catalyst: 1-acyl-sn-glycerol-3-phosphate acyltransferase alpha (AGPAT1)
4. Water + PA(18:1(11Z)/18:2(9Z,12Z)) => DG(18:1(11Z)/18:2(9Z,12Z)/0:0) + Phosphate; catalyst: Phosphatidate phosphatase LPIN1 (LPIN1)
5. DG(18:1(11Z)/18:2(9Z,12Z)/0:0) + Meadoyl-CoA => Coenzyme A + TG(18:1(11Z)/18:2(9Z,12Z)/20:3(5Z,8Z,11Z)); catalyst: Diacylglycerol O-acyltransferase 1 (DGAT1)

## Linked pathways
Glycolysis via Dihydroxyacetone phosphate

## Proteins
Glycerol-3-phosphate acyltransferase 1, mitochondrial (GPAM, Q9HCL2); Glycerol-3-phosphate dehydrogenase [NAD(+)], cytoplasmic (GPD1, P21695); 1-acyl-sn-glycerol-3-phosphate acyltransferase alpha (AGPAT1, Q99943); Diacylglycerol O-acyltransferase 1 (DGAT1, O75907); Phosphatidate phosphatase LPIN1 (LPIN1, Q14693)

## Metabolites
Coenzyme A; DG(18:1(11Z)/18:2(9Z,12Z)/0:0); Dihydroxyacetone phosphate; Glycerol 3-phosphate; Hydrogen Ion; LPA(18:1(11Z)/0:0); Linoleoyl-CoA; Meadoyl-CoA; NAD; NADH; PA(18:1(11Z)/18:2(9Z,12Z)); Phosphate; TG(18:1(11Z)/18:2(9Z,12Z)/20:3(5Z,8Z,11Z)); Water; cis-Vaccenoyl-CoA

## References
PMID 18238778, PMID 21873652, PMID 16214399, PMID 8944226, PMID 24549054, PMID 7772607, PMID 14702039, PMID 17974005